Glycerophospholipid metabolism in an organism or community that the file does not name
Subsystem of allOutput (diCenzo-GC/S_meliloti_pSymA_swapping), a genome-scale metabolic model of an organism or community that the file does not name. It holds 6 reactions and 7 genes.
The model file names no subsystems; reactions are grouped by the subsystem or pathway that their identifiers have in BiGG, VMH, KEGG or MetaCyc, so a group may be only a fragment of its pathway.

1. sn-Glycero-3-phosphoethanolamine glycerophosphohydrolase, EC 3.1.4.2, 3.1.4.46
   H2O + Glycerophosphoethanolamine -> Glycerol-3-phosphate + Aminoethanol  (cytosol)
   Genes: smc00620 or smc02104 or smc03129 or smc02646

2. sn-Glycerol-3-phosphate:(acceptor) 2-oxidoreductase, EC 1.1.5.3, 1.1.99.5
   Glycerol-3-phosphate + FAD <-> Glycerone-phosphate + FADH2  (cytosol)
   Genes: smc02520

3. sn-Glycerol-3-phosphate:NADP+ 2-oxidoreductase, EC 1.1.1.94
   NADP + Glycerol-3-phosphate <-> H+ + NADPH + Glycerone-phosphate  (cytosol)
   Genes: smc03229

4. sn-Glycerol-3-phosphate:NAD+ 2-oxidoreductase, EC 1.1.1.8, 1.1.1.94
   NAD + Glycerol-3-phosphate <-> H+ + NADH + Glycerone-phosphate  (cytosol)
   Genes: smc03229

5. sn-Glycero-3-phosphocholine glycerophosphohydrolase, EC 3.1.4.2, 3.1.4.46
   H2O + Glycerophosphocholine -> Glycerol-3-phosphate + Choline  (cytosol)
   Genes: smc00620 or smc02104 or smc03129 or smc02646

6. CDP-diacylglycerol:choline O-phosphatidyltransferase, EC 2.7.8.24
   Choline + CDP-1,2-dioctadec-11-enoylglycerol <-> CMP + Lecithin  (cytosol)
   Genes: smc00247